sucrose biosynthesis I (from photosynthesis) in Phocaeicola dorei DSM 17855
Subsystem of Generated by homology with MetaCyc database (JunGeng/Microbiota-D3), a genome-scale metabolic model of Phocaeicola dorei DSM 17855. It holds 4 reactions and 5 genes.

reaction | equation | compartment | EC | gene rule | PMID
fructose-bisphosphate aldolase;fructose-1,6-bisphosphate aldolase;D-fructose-1,6-bisphosphate D-glyceraldehyde-3-phosphate-lyase (glycerone-phosphate-forming);fructose bisphosphate aldolase;D-fructose 1,6-bisphosphate aldolase | beta-D-fructose 1,6-bisphosphate <=> glycerone phosphate + D-glyceraldehyde 3-phosphate | system | 4.1.2.13 | GKD17_RS07105 or GKD17_RS03065 | -
glyceraldehyde-3-phosphate dehydrogenase;NAD-dependent glyceraldehyde-3-phosphate dehydrogenase;NAD+-dependent glyceraldehyde-3-phosphate dehydrogenase;glyceraldehyde 3-phosphate dehydrogenase | D-glyceraldehyde 3-phosphate + NAD+ + phosphate <=> 3-phospho-D-glyceroyl-phosphate + NADH + H+ | system | 1.2.1.12 | gap | -
phosphoglycerate kinase;3-phosphoglycerate kinase | ATP + 3-phospho-D-glycerate <=> ADP + 3-phospho-D-glyceroyl-phosphate | system | 2.7.2.3 | GKD17_RS04330 | -
phosphohexose isomerase;phosphoglucose isomerase;glucose-6-phosphate isomerase;Glucose-6-phosphate isomerase;glucose 6-phosphate isomerase | D-glucose-6-phosphate <=> beta-D-fructofuranose 6-phosphate | system | 5.3.1.9 | GKD17_RS15655 | -